Path2Models BMID000000140664: Valine, leucine and isoleucine degradation
Organism: Thermoproteus tenax (strain ATCC 35583 / NBRC 100435 / JCM 9277 / Kra 1)
13 reactions and 27 genes.
The model assigns no subsystems; reactions are grouped by the KEGG pathway of their KEGG reaction, so a group may be only a fragment of its pathway. Arrows are two-way because the pipeline did not curate directions.

1. acetyl-CoA:acetoacetyl-CoA C-acetyltransferase (thioester-hydrolysing, carboxymethyl-forming), EC 2.3.3.10, 4.1.3.5
   H(+) + CoA + (3S)-3-hydroxy-3-methylglutaryl-CoA(5-) <=> acetoacetyl-CoA(4-) + H2O + acetyl-CoA(4-)  (intracellular)
   Genes: TTX_RS00885
   KEGG R01978

2. Acetyl-CoA:acetyl-CoA C-acetyltransferase, EC 2.3.1.16, 2.3.1.9
   CoA + acetoacetyl-CoA(4-) <=> 2 acetyl-CoA(4-)  (intracellular)
   Genes: TTX_RS02755 or TTX_RS02760 or TTX_RS04280 or TTX_RS04930 or TTX_RS04960 or TTX_RS05360
   KEGG R00238

3. L-Isoleucine:oxygen oxidoreductase (deaminating), EC 1.4.3.2
   H2O + L-isoleucine zwitterion + dioxygen <=> NH4(+) + hydrogen peroxide + (S)-3-methyl-2-oxovalerate  (intracellular)
   Genes: TTX_RS00685
   KEGG R02197

4. L-Isoleucine:2-oxoglutarate aminotransferase, EC 2.6.1.42, 2.6.1.67
   2-oxoglutarate + L-isoleucine zwitterion <=> (S)-3-methyl-2-oxovalerate + L-glutamate  (intracellular)
   Genes: TTX_RS00685 or MetaCyc_GJSY_137_MONOMER
   KEGG R02199

5. R07603, EC 1.2.4.4
   2 H(+) + (S)-3-methyl-2-oxovalerate + Thiamine diphosphate <=> CO(2) + 2-Methyl-1-hydroxybutyl-TPP  (intracellular)
   Genes: TTX_RS01695
   KEGG R07603

6. R07604, EC 1.2.4.4
   H(+) + [Dihydrolipoyllysine-residue (2-methylpropanoyl)transferase] S-(2-methylbutanoyl)dihydrolipoyllysine + Thiamine diphosphate <=> 2-Methyl-1-hydroxybutyl-TPP + Enzyme N6-(lipoyl)lysine  (intracellular)
   Genes: TTX_RS01695
   KEGG R07604

7. enzyme N6-(dihydrolipoyl)lysine:NAD+ oxidoreductase, EC 1.8.1.4
   H(+) + NADH(2-) + Enzyme N6-(lipoyl)lysine <=> dihydrolipoylprotein + NAD(+)  (intracellular)
   Genes: TTX_RS01695 or TTX_RS06955 or TTX_RS06960 or TTX_RS08490 or TTX_RS08495 or TTX_RS01070 or TTX_RS01075 or TTX_RS01080 or TTX_RS08610 or TTX_RS08615 or TTX_RS08620 or TTX_RS08625 or porB or TTX_RS09840 or TTX_RS09845 or TTX_RS09850
   KEGG R07618

8. (S)-2-methylbutanoyl-CoA:enzyme N6-(dihydrolipoyl)lysine S-(2-methylbutanoyl)transferase, EC 2.3.1.168
   dihydrolipoylprotein + 2-methylbutanoyl-CoA <=> CoA + [Dihydrolipoyllysine-residue (2-methylpropanoyl)transferase] S-(2-methylbutanoyl)dihydrolipoyllysine  (intracellular)
   Genes: TTX_RS01695
   KEGG R03174

9. L-leucine:NAD+ oxidoreductase (deaminating), EC 1.4.1.9
   H(+) + NADH(2-) + NH4(+) + 4-methyl-2-oxopentanoate <=> L-leucine zwitterion + H2O + NAD(+)  (intracellular)
   Genes: TTX_RS00685
   KEGG R01088

10. L-Leucine:2-oxoglutarate aminotransferase, EC 2.6.1.42, 2.6.1.6, 2.6.1.67
   4-methyl-2-oxopentanoate + L-glutamate <=> L-leucine zwitterion + 2-oxoglutarate  (intracellular)
   Genes: TTX_RS00685 or MetaCyc_GJSY_137_MONOMER
   KEGG R01090

11. L-Valine:2-oxoglutarate aminotransferase, EC 2.6.1.42, 2.6.1.6
   3-methyl-2-oxobutanoate + L-glutamate <=> L-valine zwitterion + 2-oxoglutarate  (intracellular)
   Genes: TTX_RS00685 or MetaCyc_GJSY_137_MONOMER
   KEGG R01214

12. L-Valine:NAD+ oxidoreductase(deaminating), EC 1.4.1.23, 1.4.1.9
   H(+) + NADH(2-) + NH4(+) + 3-methyl-2-oxobutanoate <=> L-valine zwitterion + H2O + NAD(+)  (intracellular)
   Genes: TTX_RS00685
   KEGG R01434

13. 3-Hydroxy-2-methylpropanoate:NAD+ oxidoreductase, EC 1.1.1.31, 1.1.1.35
   3-hydroxy-2-isobutyrate + NAD(+) <=> H(+) + NADH(2-) + (S)-methylmalonate semialdehyde  (intracellular)
   Genes: MetaCyc_GJSY_517_MONOMER or MetaCyc_GJSY_985_MONOMER
   KEGG R05066